467094.0 (lanl/friendlyNets): Peptidoglycan biosynthesis
Organism: Ilumatobacter coccineus
5 reactions and 3 genes.
The model file names no subsystems; reactions are grouped by the subsystem or pathway that their identifiers have in BiGG, VMH, KEGG or MetaCyc, so a group may be only a fragment of its pathway.

- Bactoprenyl diphosphate + H2O -> Phosphate + 2 H+ + Undecaprenylphosphate in the cytosol. Undecaprenyl-diphosphate phosphohydrolase (EC 3.6.1.27), encoded by PIE31377.1.
- Undecaprenylphosphate + UDPMurAc(oyl-L-Ala-D-gamma-Glu-L-Lys-D-Ala-D-Ala) <-> MurAc(oyl-L-Ala-D-gamma-Glu-L-Lys-D-Ala-D-Ala)-diphospho- undecaprenol + UMP in the cytosol. UDPMurAc(oyl-L-Ala-D-gamma-Glu-L-Lys-D-Ala-D-Ala):undecaprenyl-phosphate phospho-N-acetylmuramoyl-pentapeptide-transferase (EC 2.7.8.13), encoded by PIE32848.1.
- UDP-N-acetylmuramoyl-L-alanyl-D-glutamyl-6-carboxy-L-lysyl-D-alanyl- D-alanine + Undecaprenylphosphate <-> UMP + Undecaprenyl-diphospho-N-acetylmuramoyl-L-alanyl-D-glutamyl-meso-2-6-diaminopimeloyl-D-alanyl-D-alanine in the cytosol. UDP-N-acetylmuramoyl-L-alanyl-gamma-D-glutamyl-meso-2,6-diaminopimeloyl-D-alanyl-D-alanine:undecaprenyl-phosphate phospho-N-acetylmuramoyl-pentapeptide-transferase (EC 2.7.8.13), encoded by PIE32848.1.
- UDP-N-acetylglucosamine + Undecaprenyl-diphospho-N-acetylmuramoyl-L-alanyl-D-glutamyl-meso-2-6-diaminopimeloyl-D-alanyl-D-alanine <-> UDP + Undecaprenyl-diphospho-N-acetylmuramoyl--N-acetylglucosamine-L-ala-D-glu-meso-2-6-diaminopimeloyl-D-ala-D-ala in the cytosol. UDP-N-acetyl-D-glucosamine:undecaprenyl-diphospho-N-acetylmuramoyl-L-alanyl-gamma-D-glutamyl-meso-2,6-diaminopimeloyl-D-alanyl-D-alanine 4-beta-N-acetylglucosaminlytransferase (EC 2.4.1.227), encoded by PIE32845.1.
- UDP-N-acetylglucosamine + MurAc(oyl-L-Ala-D-gamma-Glu-L-Lys-D-Ala-D-Ala)-diphospho- undecaprenol <-> Undecaprenyl-diphospho-N-acetylmuramoyl-(N-acetylglucosamine)-L-alanyl-gamma-D-glutamyl-L-lysyl-D-alanyl-D-alanine + UDP in the cytosol. UDP-N-acetyl-D-glucosamine:N-acetyl-alpha-D-muramyl(oyl-L-Ala-gamma-D-Glu-L-Lys-D-Ala-D-Ala)-diphosphoundecaprenol 4-beta-N-acetylglucosaminlytransferase (EC 2.4.1.227), encoded by PIE32845.1.

Genes: PIE32845.1, PIE32848.1, PIE31377.1